Inositol phosphate metabolism in Streptococcus agalactiae GB00614
Subsystem of AGORA2 Streptococcus agalactiae GB00614, a genome-scale metabolic model of Streptococcus agalactiae GB00614, version 2.01. It holds 6 reactions and 5 genes.

reaction | equation | compartment | EC | gene rule | PMID
HMR_6568: ATP:1D-Myo-Inositol-1, 3, 4, 6-Tetrakisphosphate 5-Phosphotransferase | ATP + myo-inositol 1,3,4,6-tetrakisphosphate(8-) => ADP + H+ + myo-inositol 1,3,4,5,6-pentakisphosphate(10-) | cytosol | 2.7.1.140 | SAG0333_RS119150 or WP_000604244.1 | -
MINOHPPH: myo-Inositol-hexakisphosphate 6-phosphohydrolase | H2O + myo-inositol hexakisphosphate(12-) <=> myo-inositol 1,3,4,5,6-pentakisphosphate(10-) + phosphate | cytosol | - | SAG0333_RS119545 | -
MI1PP: Myo-Inositol 1-Phosphatase | H2O + 1D-myo-inositol 1-phosphate(2-) => myo-inositol + phosphate | cytosol | 3.1.3.25 | SAG0333_RS111485 | -
MI3PP: Myo-Inositol 3-Phosphatase | H2O + 1D-myo-inositol 3-phosphate(2-) => myo-inositol + phosphate | cytosol | 3.1.3.25 | SAG0333_RS111485 | -
MI4PP: Myo-Inositol 4-Phosphatase | H2O + 1D-myo-inositol 4-phosphate(2-) => myo-inositol + phosphate | cytosol | 3.1.3.25 | SAG0333_RS111485 | -
PMIPPT: ATP:1-phosphatidyl-1D-myo-inositol-4-phosphate 5-phosphotransferase | ATP + 1-phosphatidyl-1D-myo-inositol 4-phosphate(3-) <=> ADP + H+ + phosphatidylinositol 4,5-bisphosphate | cytosol | - | QOR44_RS03075 | -

Genes: SAG0333_RS119150, WP_000604244.1, SAG0333_RS111485, SAG0333_RS119545, QOR44_RS03075